Organism: Homo sapiens
Category: Metabolite Pathway / Metabolic

Description:
A triglyceride (TG, triacylglycerol, TAG, or triacylglyceride) is an ester derived from glycerol and three fatty acids. Triglycerides are the main constituents of body fat in humans and other animals, as well as vegetable fat. They are also present in the blood to enable the bidirectional transference of adipose fat and blood glucose from the liver, and are a major component of human skin oils. (Wikipedia) De novo biosynthesis of triglycerides is also known as the phosphatidic acid pathway, and it is mainly associated with the liver and adipose tissue. All membrane-localized enzymes are coloured dark green in the image. First, dihydroxyacetone phosphate (or glycerone phosphate) from glycolysis is used by the cytosolic enzyme glycerol-3-phosphate dehydrogenase [NAD(+)] to synthesize sn-glycerol 3-phosphate. Second, the mitochondrial outer membrane enzyme glycerol-3-phosphate acyltransferase esterifies an acyl-group to the sn-1 position of sn-glycerol 3-phosphate to form 1-acyl-sn-glycerol 3-phosphate (lysophosphatidic acid or LPA). The next three steps are localized to the endoplasmic reticulum membrane. The enzyme 1-acyl-sn-glycerol-3-phosphate acyltransferase converts LPA into phosphatidic acid (1,2-diacyl-sn-glycerol 3-phosphate) by esterifying an acyl-group to the sn-2 position of the glycerol backbone. Next, magnesium-dependent phosphatidate phosphatase catalyzes the conversion of phosphatidic acid into diacylglycerol. Last, the enzyme diacylglycerol O-acyltransferase synthesizes triacylglycerol from diacylglycerol and a fatty acyl-CoA.

Reactions:
1. NADH + Dihydroxyacetone phosphate + Hydrogen Ion => NAD + Glycerol 3-phosphate; enzyme: Glycerol-3-phosphate dehydrogenase [NAD(+)], cytoplasmic (GPD1)
2. alpha-Linolenoyl-CoA + Glycerol 3-phosphate => Coenzyme A + LPA(18:3(9Z,12Z,15Z)/0:0); enzyme: Glycerol-3-phosphate acyltransferase 1, mitochondrial (GPAM)
3. Docosahexaenoyl-CoA + LPA(18:3(9Z,12Z,15Z)/0:0) => Coenzyme A + PA(18:3(9Z,12Z,15Z)/22:6(4Z,7Z,10Z,13Z,16Z,19Z)); enzyme: 1-acyl-sn-glycerol-3-phosphate acyltransferase alpha (AGPAT1)
4. PA(18:3(9Z,12Z,15Z)/22:6(4Z,7Z,10Z,13Z,16Z,19Z)) + Water => DG(18:3(9Z,12Z,15Z)/22:6(4Z,7Z,10Z,13Z,16Z,19Z)/0:0) + Phosphate; enzyme: Phosphatidate phosphatase LPIN1 (LPIN1)
5. DG(18:3(9Z,12Z,15Z)/22:6(4Z,7Z,10Z,13Z,16Z,19Z)/0:0) + alpha-Linolenoyl-CoA => Coenzyme A + TG(18:3(9Z,12Z,15Z)/22:6(4Z,7Z,10Z,13Z,16Z,19Z)/18:3(9Z,12Z,15Z)); enzyme: Diacylglycerol O-acyltransferase 1 (DGAT1)

Linked pathways:
Glycolysis via Dihydroxyacetone phosphate

Proteins:
Glycerol-3-phosphate acyltransferase 1, mitochondrial (GPAM, Q9HCL2); Glycerol-3-phosphate dehydrogenase [NAD(+)], cytoplasmic (GPD1, P21695); 1-acyl-sn-glycerol-3-phosphate acyltransferase alpha (AGPAT1, Q99943); Diacylglycerol O-acyltransferase 1 (DGAT1, O75907); Phosphatidate phosphatase LPIN1 (LPIN1, Q14693)

Metabolites:
Coenzyme A; DG(18:3(9Z,12Z,15Z)/22:6(4Z,7Z,10Z,13Z,16Z,19Z)/0:0); Dihydroxyacetone phosphate; Docosahexaenoyl-CoA; Glycerol 3-phosphate; Hydrogen Ion; LPA(18:3(9Z,12Z,15Z)/0:0); NAD; NADH; PA(18:3(9Z,12Z,15Z)/22:6(4Z,7Z,10Z,13Z,16Z,19Z)); Phosphate; TG(18:3(9Z,12Z,15Z)/22:6(4Z,7Z,10Z,13Z,16Z,19Z)/18:3(9Z,12Z,15Z)); Water; alpha-Linolenoyl-CoA

References:
PMID 18238778, PMID 21873652, PMID 16214399, PMID 8944226, PMID 24549054, PMID 7772607, PMID 14702039, PMID 17974005

Pathway: De Novo Triacylglycerol Biosynthesis TG(18:3(9Z,12Z,15Z)/22:6(4Z,7Z,10Z,13Z,16Z,19Z)/18:3(9Z,12Z,15Z)) (SMP0025762, PW026637)